A KEGG organism pathway
Organism: Pasteurella multocida 36950 (Prokaryotes > Bacteria > other Gammaproteobacteria > Pasteurella)
Derived from the reference map by orthology, which does not show that the pathway is active here.

Interactions and regulation (reference wiring, genes placed by orthology)
  D-Ribose activates rbsB1 group (rbsB1, rbsB2, Pmu_19090 [rbsB], Pmu_19900 [rbsB]).
  D-Galactose activates mglB.
  Dipeptide activates hbpA/dppA.

Genes
  rbsB1 (Pmu_11600): D-ribose-binding periplasmic protein RbsB-1 [K10439]
  rbsB2 (Pmu_16250): D-ribose-binding periplasmic protein RbsB-2 [K10439]
  Pmu_19090: hypothetical protein [K10439]
  Pmu_19900: ABC-type sugar transporter periplasmic biding protein [K10439]
  mglB (Pmu_01220): D-galactose-binding periplasmic protein [K10540]
  hbpA (Pmu_06590): heme-binding protein [K12368]
  dppA (Pmu_10700): periplasmic dipeptide transport protein [K12368]

The pathway described above: Bacterial chemotaxis - Pasteurella multocida 36950
KEGG pathway pmp02030
Class: Cellular Processes > Cell motility
